2-methylcitrate cycle II in an organism or community that the file does not name
Subsystem of gapfilled_cpd00264_c0 (C-CoMP-STC/GEM-mit1002), a genome-scale metabolic model of an organism or community that the file does not name. It holds 3 reactions.
The model file names no subsystems; reactions are grouped by the subsystem or pathway that their identifiers have in BiGG, VMH, KEGG or MetaCyc, so a group may be only a fragment of its pathway.

1. 2-methylcitrate synthase, EC 2.3.3.5
   H2O + Oxaloacetate + Propionyl-CoA -> CoA + H+ + (1S,2S)-2-hydroxy-1-methylpropane-1,2,3-tricarboxylate  (cytosol)

2. 2-methylcitrate dehydratase (2-methyl-trans-aconitate forming), EC 4.2.1.117
   (1S,2S)-2-hydroxy-1-methylpropane-1,2,3-tricarboxylate <-> H2O + (1E)-1-methylprop-1-ene-1,2,3-tricarboxylate  (cytosol)

3. 2-methylaconitate isomerase
   (1E)-1-methylprop-1-ene-1,2,3-tricarboxylate <-> cis-2-Methylaconitate  (cytosol)